ModelinRefCondition_dhap (SystemsBioinformatics/cbmpy), a genome-scale metabolic model of an organism or community that the file does not name: subsystems with one or two reactions
The model file names no subsystems; reactions are grouped by the subsystem or pathway that their identifiers have in BiGG, VMH, KEGG or MetaCyc, so a group may be only a fragment of its pathway.

Nucleotide Metabolism
1. CTP synthase (NH3) (CTPS1), EC 6.3.4.2
   ATP + Ammonium + UTP → ADP + 2 H+ + Phosphate + CTP  (cytosol)

Peptidoglycan biosynthesis
1. Peptidoglycan subunit synthesis Synechocystis sp. PCC6803 (PPTGS_Syn)
   Undecaprenyl-diphospho-N-acetylmuramoyl-(N-acetylglucosamine)-L-ala-D-glu-meso-2,6-diaminopimeloyl-D-ala-D-ala → H+ + Peptidoglycan subunit of Synechocystis sp. PCC8603 + Undecaprenyl diphosphate  (cytosol)
2. Flypase (PPTGF_Syn)
   Peptidoglycan subunit of Synechocystis sp. PCC8603 [cytosol] → Peptidoglycan subunit of Synechocystis sp. PCC8603 [periplasm]

Vitamin B6 metabolism
1. pyridoxine oxidase (PYDXNO), EC 1.1.3.12, 1.4.3.5
   O2 + Pyridoxine ⇌ Hydrogen peroxide + Pyridoxal  (cytosol)
2. pyridoxine 5'-phosphate oxidase (PDX5PO)
   O2 + Pyridoxine 5'-phosphate ⇌ Hydrogen peroxide + Pyridoxal 5'-phosphate  (cytosol)

Butanoate metabolism
1. succinate-semialdehyde dehydrogenase (NADP) reversible (SSALyr)
   H2O + NADP+ + Succinic semialdehyde ⇌ 2 H+ + NADPH + Succinate  (cytosol)
2. HCO3 equilibration reaction (HCO3E), EC 4.2.1.1
   CO2 + H2O ⇌ H+ + Bicarbonate  (cytosol)

Glyoxylate Metabolism
1. glycerate kinase (GLYCK), EC 2.7.1.31
   ATP + (R)-Glycerate → ADP + H+ + 3-Phospho-D-glycerate  (cytosol)
2. glyoxalate carboligase (GLXCL), EC 4.1.1.47
   H+ + 2 Glyoxylate → CO2 + 2-Hydroxy-3-oxopropanoate  (cytosol)

Cofactor biosynthesis: Vitamin B12
1. Precorrin 5 <=> Precorrin 6X (R05219), EC 2.1.1.152
   H2O + S-Adenosyl-L-methionine + Precorrin 5 → H+ + Acetate + S-Adenosyl-L-homocysteine + Precorrin 6A  (cytosol)
2. precorrin-8X methylmutase (PC8XM), EC 5.4.99.61
   H+ + Precorrin 8 → Hydrogenobyrinate  (cytosol)

Tetrahydrobiopterin
1. 6-pyruvoyltetrahydropterin synthase (PTHPS), EC 4.2.3.12
   2-Amino-4-hydroxy-6-(erythro-1,2,3-trihydroxypropyl)dihydropteridine triphosphate → Inorganic triphosphate + 6-Pyruvoyl-5,6,7,8-tetrahydropterin  (cytosol)

ROS Detoxification
1. catalase (CAT), EC 1.11.1.21, 1.11.1.6
   2 Hydrogen peroxide → O2 + 2 H2O  (cytosol)

Heme Degradation
1. Heme oxygenase 1 (HOXG), EC 1.14.99.3
   5 H+ + 3 O2 + 3 NADPH + Protoheme → 3 H2O + 3 NADP+ + Biliverdin + Fe2+ + Carbon monoxide  (cytosol)
2. Nad(p)h biliverdin reductase (BILIRED), EC 1.3.1.24
   H+ + NADPH + Biliverdin → NADP+ + Bilirubin  (cytosol)

PHB byosynthesis
1. acetoacetyl CoA reductase (AACOAR_syn), EC 1.1.1.36
   H+ + NADPH + Acetoacetyl-CoA → NADP+ + (R)-3-Hydroxybutyryl-CoA  (cytosol)
2. PHB synthetasa (PHBS_syn)
   (R)-3-Hydroxybutyryl-CoA + Growing PHB granule → CoA + PHB granule  (cytosol)

Respiration
1. polyphosphate kinase (PPK2r)
   ATP + Diphosphate ⇌ ADP + Inorganic triphosphate  (cytosol)

Carbon fixation
1. Ribulose-bisphosphate carboxylase (RBCh), EC 1.13.11, 4.1.1.39
   O2 + D-Ribulose 1,5-bisphosphate → 2 H+ + 3-Phospho-D-glycerate + 2-Phosphoglycolate  (cytosol)

TCA cycle
1. Pyruvate dehydrogenase (dihydrolipoamide dehydrogenase) reversible (PDHcr), EC 1.8.1, 1.8.1.4
   NAD+ + Dihydrolipoamide ⇌ H+ + NADH + Lipoamide  (cytosol)

Amino Acid Metabolism
1. puta3 (PUTA3), EC 1.2.1.88, 1.5.1.12
   NAD+ + H2O + L-Glutamate 5-semialdehyde → 2 H+ + NADH + L-Glutamate  (cytosol)

Sulfur Cysteine and methionine metabolism
1. ferredoxin-sulfite reductase (SULR_syn), EC 1.8.7.1
   8 H+ + 6 Reduced ferredoxin + Sulfite → 3 H2O + 6 Oxidized ferredoxin + Hydrogen sulfide  (cytosol)

Nucleotides
1. nucleoside-diphosphate kinase (ATP_dIDP) (NDPK10), EC 2.7.4.6
   ATP + dIDP ⇌ ADP + dITP  (cytosol)
2. sulfate adenylyltransferase (SADT), EC 2.7.7.4
   ATP + H+ + Sulfate → Diphosphate + Adenosine 5'-phosphosulfate  (cytosol)

cyanophycin metabolism
1. Cyanophycinase (CYPHYC)
   2 H2O + Cyanophycin (multi-Larginyl-poli [L--aspartic acid]) polimer (n+2) → L-Aspartate + L-Arginine + Cyanophycin (multi-Larginyl-poli [L--aspartic acid]) polimer (n)  (cytosol)
2. Cyanophycin sinthetase (CYPHYS)
   2 ATP + L-Aspartate + L-Arginine + Cyanophycin (multi-Larginyl-poli [L--aspartic acid]) polimer (n) → 2 ADP + 2 H+ + 2 Phosphate + Cyanophycin (multi-Larginyl-poli [L--aspartic acid]) polimer (n+2)  (cytosol)

Central Metabolism
1. glycerol-3-phosphate dehydrogenase (FAD) (G3PD), EC 1.1.5.3, 1.1.99.5
   FAD [cytosol] + Glycerol 3-phosphate [cytosol] → Dihydroxyacetone phosphate [cytosol] + FADH2 [extracellular space]
2. ribulose-bisphosphate carboxylase (RBPC), EC 4.1.1.39
   CO2 + H2O + D-Ribulose 1,5-bisphosphate → 2 H+ + 2 3-Phospho-D-glycerate  (cytosol)

Steroid biosynthesis
1. squalene mutase (cyclizing) (SQLC), EC 5.4.99.17
   Squalene → Diploptene  (cytosol)
2. squalene mutase (cyclizing) (SQLC2), EC 4.2.1.129
   H2O + Squalene → Diplopterol  (cytosol)

Purine metabolism
1. nucleoside-diphosphate kinase (ATP_IDP) (NDPK9), EC 2.7.4.6
   ATP + IDP ⇌ ADP + ITP  (cytosol)
2. adenine phosphoribosyltransferase (ADPT2), EC 2.4.2.7
   Diphosphate + 5-Amino-1-(5-Phospho-D-ribosyl)imidazole-4-carboxamide ⇌ 5-Phospho-alpha-D-ribose 1-diphosphate + C04051  (cytosol)

Sterol Metabolism
1. Squalene synthase (SQLS), EC 2.5.1.21
   H+ + NADPH + 2 Farnesyl diphosphate → NADP+ + 2 Diphosphate + Squalene  (cytosol)

beta-Alanine metabolism
1. beta-Aminopropion aldehyde_NAD+ oxidoreductase (BAMPPALDOX)
   NAD+ + H2O + beta-Aminopropion aldehyde → 2 H+ + NADH + beta-Alanine  (cytosol)

Pyridoxine Metabolism
1. pyridoxal oxidase (PYDXO), EC 1.4.3.5
   0.5 O2 + 2 H2O + Ammonium + Pyridoxal ⇌ 2 Hydrogen peroxide + Pyridoxamine  (cytosol)

NAD Metabolism
1. NMN synthetase (NMNS), EC 2.4.2.12
   H+ + 5-Phospho-alpha-D-ribose 1-diphosphate + Nicotinamide → Diphosphate + NMN  (cytosol)
2. NAD synthase (glutamine-hydrolysing) (NADS2), EC 6.3.5.1
   ATP + H2O + L-Glutamine + Deamino-NAD+ → H+ + NAD+ + Diphosphate + L-Glutamate + AMP  (cytosol)

Pyrimidine metabolism
1. pyruvate kinase(5) (PYK5), EC 2.7.1.40
   H+ + Phosphoenolpyruvate + IDP → Pyruvate + ITP  (cytosol)
2. dCTP deaminase (DCTPD2), EC 3.5.4.13
   H+ + H2O + CTP → Ammonium + UTP  (cytosol)

Hydrogen production
1. Bidirectional [NiFe] Hydrogenase (H2ASE_syn), EC 1.12.1.3, 1.12.1.5
   H+ + NADPH ⇌ NADP+ + H2  (cytosol)

Gluconeogenesis
1. pyruvate dehydrogenase (lipoamide) (PDHa), EC 1.2.4.1
   H+ + Pyruvate + Lipoamide → CO2 + S-Acetyldihydrolipoamide  (cytosol)
2. pyruvate dehydrogenase (dihydrolipoamide) reversible (PDHbr), EC 2.3.1.12, 2.3.1.168
   CoA + S-Acetyldihydrolipoamide ⇌ Acetyl-CoA + Dihydrolipoamide  (cytosol)

Glycine, serine, alanine, and threonine metabolism
1. aspartate kinase, irreversible (ASPKi)
   ATP + L-Aspartate → ADP + 4-Phospho-L-aspartate  (cytosol)
2. homoserine dehydrogenase (NADH) (HSDx)
   NAD+ + L-Homoserine ⇌ H+ + NADH + L-Aspartate 4-semialdehyde  (cytosol)

Polyprenyl Metabolism
1. decaprenyl synthase (DPPS), EC 2.5.1.91
   Farnesyl diphosphate + 7 Isopentenyl diphosphate → 7 Diphosphate + all trans Decaprenyl diphosphate  (cytosol)
2. undecaprenyl-diphosphate synthase (UDPDPS)
   Isopentenyl diphosphate + all trans Decaprenyl diphosphate → Diphosphate + Undecaprenyl diphosphate  (cytosol)

Phenylalanine metabolism
1. Phenylpyruvate_oxygen oxidoreductase (hydroxylating,decarboxylating) (PPOR), EC 1.13.11.27
   O2 + Phenylpyruvate → CO2 + 2-Hydroxyphenylacetate  (cytosol)

Transport, Outer Membrane
1. Bicarbonate transport via diffusion (extracellular to periplasm) (HCO3tex)
   Bicarbonate [extracellular space] ⇌ Bicarbonate [periplasm]

Glycogen and sucrose metabolism
1. sucrose phosphate synthase (SPS), EC 2.4.1.14
   D-Fructose 6-phosphate + UDPglucose → H+ + UDP + Sucrose 6-phosphate  (cytosol)
2. sucrose-phosphate phosphatase (SPP), EC 3.1.3.24
   H2O + Sucrose 6-phosphate → Phosphate + Sucrose  (cytosol)

Tyrosine metabolism
1. 3,4-Dihydroxyphenylethyleneglycol_NAD+ oxidoreductase (34DHOXPEGOX), EC 1.1.1.1
   H+ + 3,4-Dihydroxymandelaldehyde + NADH ⇌ 3,4-Dihydroxyphenylethyleneglycol + NAD+  (cytosol)
2. 4-Hydroxyphenylpyruvate_oxygen oxidoreductase (34HPPOR), EC 1.13.11.27
   3-(4-Hydroxyphenyl)pyruvate + O2 → CO2 + Homogentisate  (cytosol)

Cholesterol metabolism
1. farnesyltranstransferase (FRTT), EC 2.5.1.29
   Farnesyl diphosphate + Isopentenyl diphosphate → Diphosphate + Geranylgeranyl diphosphate  (cytosol)

Thiamin Biosynthesis
1. thiazole synthesis from xylulose (THZSN)
   Oxidized ferredoxin + L-Cysteine + L-Tyrosine + 1-deoxy-D-xylulose → H+ + CO2 + H2O + Pyruvate + Ammonium + Reduced ferredoxin + 4-Hydroxy-benzyl alcohol + 4-Methyl-5-(2-hydroxyethyl)-thiazole  (cytosol)

Thiamine metabolism
1. 4-amino-5-hydroxymethyl-2-methylpyrimidine synthetase (AHMMPS)
   2 H+ + 5-amino-1-(5-phospho-D-ribosyl)imidazole → Phosphate + 4-Amino-5-hydroxymethyl-2-methylpyrimidine + Glycolaldehyde  (cytosol)

CoA Biosynthesis
1. 4'-Phosphopantothenate:L-cysteine ligase (PPNCL3), EC 6.3.2, 6.3.2.5
   ATP + L-Cysteine + D-4'-Phosphopantothenate → H+ + Diphosphate + AMP + N-((R)-4-Phosphopantothenoyl)-L-cysteine  (cytosol)

Transport, extracellular
1. co transport via diffusion (extracellular to periplasm) (COt)
   Carbon monoxide [extracellular space] ⇌ Carbon monoxide [periplasm]

Urea cycle/amino group metabolism
1. arginase (ARGN), EC 3.5.3.1
   H2O + L-Arginine → Urea + Ornithine  (cytosol)

Calvin cycle/Pentose phosphate pathway
1. phosphoribulokinase (PRUK), EC 2.7.1.19
   ATP + D-Ribulose 5-phosphate → ADP + H+ + D-Ribulose 1,5-bisphosphate  (cytosol)

Folate biosynthesis
1. dihydroneopterin aldolase (DHNPA)
   Dihydroneopterin → Glycolaldehyde + 2-Amino-4-hydroxy-6-hydroxymethyl-7,8-dihydropteridine  (cytosol)
2. Dihydropteroate synthase (DHPS)
   4-Aminobenzoate + 2-Amino-4-hydroxy-6-hydroxymethyl-7,8-dihydropteridine → H2O + Dihydropteroate  (cytosol)

Biomass and maintenance functions
1. Nucleoside-triphosphatase (ATP) (NTP1), EC 3.6.1.15, 3.6.1.3, 3.6.1.5
   ATP + H2O → ADP + Phosphate + H+  (cytosol)

Galactose metabolism
1. UTP-glucose-1-phosphate uridylyltransferase (GALU)
   H+ + UTP + D-Glucose 1-phosphate ⇌ Diphosphate + UDPglucose  (cytosol)
2. galactokinase (GALK)
   ATP + D-Galactose → ADP + H+ + alpha-D-Galactose 1-phosphate  (cytosol)

IMP Biosynthesis
1. phosphoribosylaminoimidazole carboxylase (AIRCr), EC 4.1.1.21
   CO2 + 5-amino-1-(5-phospho-D-ribosyl)imidazole ⇌ H+ + 5-amino-1-(5-phospho-D-ribosyl)imidazole-4-carboxylate  (cytosol)

Transport, ABC system
1. Urea transport via ABC system (periplasm) (UREAabcpp)
   ATP [cytosol] + H2O [cytosol] + Urea [periplasm] → ADP [cytosol] + H+ [cytosol] + Phosphate [cytosol] + Urea [cytosol]

Vitamin B12 metabolism
1. threonine-phosphate decarboxylase (THRPD)
   H+ + L-Threonine O-3-phosphate → CO2 + D-1-Aminopropan-2-ol O-phosphate  (cytosol)

COA SYNTHESIS
1. pantetheine-phosphate adenylyltransferase (PTPAT)
   ATP + H+ + Pantetheine 4'-phosphate ⇌ Diphosphate + Dephospho-CoA  (cytosol)

Tryptophan metabolism
1. aldehyde dehydrogenase (indole-3-acetaldehyde, NAD) (ALDD20x), EC 1.2.1.3
   NAD+ + H2O + Indole-3-acetaldehyde → 2 H+ + NADH + Indole-3-acetate  (cytosol)

Peptidoglycan Metabolism
1. UDP-N-acetylmuramoyl-L-alanyl-D-glutamyl-L-lysyl-D-alanyl-D-alanine synthetase (gamma-glutamate) (UGLDDS2), EC 6.3.2.10
   ATP + D-Alanyl-D-alanine + Reduced ferredoxin + UDP-N-acetylmuramoyl-L-alanyl-gamma-D-glutamyl-L-lysine → ADP + Phosphate + Oxidized ferredoxin + UDP-N-acetylmuramoyl-L-alanyl-gamma-D-glutamyl-L-lysyl-D-alanyl-D-alanine  (cytosol)

Glutathione metabolism
1. glutathione peridoxase (GTHP)
   Hydrogen peroxide + 2 Reduced glutathione ⇌ 2 H2O + Oxidized glutathione  (cytosol)
2. glutathione hydralase (periplasmic) (GTHRDH_syn), EC 3.4.19, 3.4.19.13
   H2O + Reduced glutathione → L-Glutamate + Cys-Gly  (cytosol)

Glycine and Serine Metabolism
1. phosphoglycerate dehydrogenase reversible (PGCD), EC 1.1.1.95
   NAD+ + 3-Phospho-D-glycerate → H+ + NADH + 3-Phosphohydroxypyruvate  (cytosol)
2. glycine hydroxymethyltransferase, reversible (GHMT2r), EC 2.1.2.1
   5,6,7,8-Tetrahydrofolate + L-Serine ⇌ H2O + Glycine + 5,10-Methylenetetrahydrofolate  (cytosol)

Cofactor and Prosthetic Group Biosynthesis, Porphyrin and Chlorophyll Metabolism
1. cobaltochelatase (COCHL), EC 6.6.1.2
   ATP + H2O + Co2+ + Hydrogenobyrinate a,c diamide → ADP + 2 H+ + Phosphate + Cob(II)yrinate a,c diamide  (cytosol)

Heme synthesis
1. glutamate-1-semialdehyde aminotransferase (G1SATi)
   L-Glutamate 1-semialdehyde → 5-Amino-4-oxopentanoate  (cytosol)

Inositol phosphate metabolism
1. myo-Inositol-1-phosphate synthase (MI1PS), EC 5.5.1.4
   D-Glucose 6-phosphate → 1D-myo-Inositol 1-phosphate  (cytosol)

Terpenoid Biosynthesis
1. geranylgeranyl diphosphate reductase (GGDPR), EC 1.3.1.83
   3 H+ + 3 NADPH + Geranylgeranyl diphosphate → 3 NADP+ + Phytyl diphosphate  (cytosol)

Phenylalanine, tyrosine and tryptophan biosynthesis
1. Anthranilate synthase 2 (ANS2), EC 4.1.3.27
   chorismate + Ammonium → H+ + Pyruvate + H2O + Anthranilate  (cytosol)

Glycerolipid metabolism
1. D-Glyceraldehyde dehydrogenase (GLYALDDr), EC 1.2.1.3
   NAD+ + H2O + D-Glyceraldehyde ⇌ 2 H+ + NADH + (R)-Glycerate  (cytosol)

Phylloquinone biosynthesis
1. demethylphylloquinone methyltransferase (DMTPHT), EC 2.1.1.163
   S-Adenosyl-L-methionine + Demethylphylloquinone → H+ + S-Adenosyl-L-homocysteine + Phylloquinone  (cytosol)

Glycine, serine and threonine metabolism
1. L-serine ammonia-lyase (SER_AL), EC 4.3.1.15, 4.3.1.17, 4.3.1.19
   L-Serine → Pyruvate + Ammonium  (cytosol)

Methionine and cysteine metabolism
1. serine O-acetyltransferase, irreversible (SERATi)
   Acetyl-CoA + L-Serine → CoA + O-Acetyl-L-serine  (cytosol)

Purine synthesis
1. phosphoribosylglycinamide synthetase (PRAGS)
   ATP + Glycine + 5-Phospho-beta-D-ribosylamine → ADP + H+ + Phosphate + N1-(5-Phospho-D-ribosyl)glycinamide  (cytosol)
2. phosphoribosylaminoimidazolesuccinocarboxamide synthase (PRASCS)
   ATP + L-Aspartate + 5-amino-1-(5-phospho-D-ribosyl)imidazole-4-carboxylate ⇌ ADP + H+ + Phosphate + (S)-2-[5-Amino-1-(5-phospho-D-ribosyl)imidazole-4-carboxamido]succinate  (cytosol)

UREA CYCLE
1. urease (UREA), EC 3.5.1.5
   2 H+ + H2O + Urea → CO2 + 2 Ammonium  (cytosol)

Photorespiration/Glyoxylate Degredation
1. oxalate decarboxylase (OXADC), EC 4.1.1.2
   H+ + Oxalate → CO2 + Formate  (cytosol)

Transport: Thylakoid Membrane
1. O2 transport (diffusion), lumen (O2tu)
   O2 [thylakoid lumen] ⇌ O2 [cytosol]
2. H2O transport via diffusion (tilacoid) (H2Otu_syn)
   H2O [thylakoid lumen] ⇌ H2O [cytosol]

Aminosugar metabolism
1. UDP-N-acetyl-D-glucosamine 2-epimerase (Hydrolysis) (UAG2EMA), EC 3.2.1.183, 5.1.3.14, 5.1.3.7
   H2O + UDP-N-acetyl-D-glucosamine ⇌ H+ + UDP + N-Acetyl-D-mannosamine  (cytosol)

Carbohydrate Metabolism
1. Acetolactate decarboxylase (ACLDC), EC 4.1.1.5
   (S)-2-Acetolactate + H+ ⇌ CO2 + R-Acetoin  (cytosol)